A KEGG organism pathway
Organism: Blautia wexlerae (Prokaryotes > Bacteria > Clostridia > Blautia)
Genes are placed on KEGG's reference pathway by orthology. The organism may not use every step.

[Reaction sequence 1]
1. Pyruvate => (S)-2-Acetolactate. (S)-2-Acetolactate + CO2 <=> 2 Pyruvate (R00226, EC 2.2.1.6). Catalysed by acetolactate synthase I/II/III large subunit: ilvB (NQ550_11725), ilvB (NQ550_16200), NQ550_21125; acetolactate synthase I/III small subunit: ilvN (NQ550_07190), ilvN (NQ550_16205).
2. (S)-2-Acetolactate <=> 3-Hydroxy-3-methyl-2-oxobutanoic acid (R05071, EC 1.1.1.86). Catalysed by ketol-acid reductoisomerase: ilvC (NQ550_07195).
3. 3-Hydroxy-3-methyl-2-oxobutanoic acid => (R)-2,3-Dihydroxy-3-methylbutanoate. (R)-2,3-Dihydroxy-3-methylbutanoate + NADP+ <=> 3-Hydroxy-3-methyl-2-oxobutanoic acid + NADPH + H+ (R04440, EC 1.1.1.86). Catalysed by ketol-acid reductoisomerase: ilvC.
Alternative to steps 2-3: (S)-2-Acetolactate => (R)-2,3-Dihydroxy-3-methylbutanoate. (R)-2,3-Dihydroxy-3-methylbutanoate + NADP+ <=> (S)-2-Acetolactate + NADPH + H+ (R04439, EC 1.1.1.86). Catalysed by ketol-acid reductoisomerase: ilvC.
4. (R)-2,3-Dihydroxy-3-methylbutanoate => 3-Methyl-2-oxobutanoic acid. (R)-2,3-Dihydroxy-3-methylbutanoate <=> 3-Methyl-2-oxobutanoic acid + H2O (R04441, EC 4.2.1.9). Catalysed by dihydroxy-acid dehydratase: ilvD (NQ550_11730).
5. 3-Methyl-2-oxobutanoic acid <=> L-Valine. L-Valine + 2-Oxoglutarate <=> 3-Methyl-2-oxobutanoic acid + L-Glutamate (R01214, EC 2.6.1.42). Catalysed by branched-chain amino acid aminotransferase: NQ550_04910.
6. New starting compound: 2-Oxobutanoate => (S)-2-Aceto-2-hydroxybutanoate. Pyruvate + 2-Oxobutanoate <=> (S)-2-Aceto-2-hydroxybutanoate + CO2 (R08648, EC 2.2.1.6). Catalysed by acetolactate synthase I/II/III large subunit: ilvB, NQ550_21125; acetolactate synthase I/III small subunit: ilvN.
7. (S)-2-Aceto-2-hydroxybutanoate <=> (R)-3-Hydroxy-3-methyl-2-oxopentanoate (R05069, EC 1.1.1.86). Catalysed by ketol-acid reductoisomerase: ilvC.
8. (R)-3-Hydroxy-3-methyl-2-oxopentanoate => (R)-2,3-Dihydroxy-3-methylpentanoate. (R)-2,3-Dihydroxy-3-methylpentanoate + NADP+ <=> (R)-3-Hydroxy-3-methyl-2-oxopentanoate + NADPH + H+ (R05068, EC 1.1.1.86). Catalysed by ketol-acid reductoisomerase: ilvC.
9. (R)-2,3-Dihydroxy-3-methylpentanoate => (S)-3-Methyl-2-oxopentanoic acid. (R)-2,3-Dihydroxy-3-methylpentanoate <=> (S)-3-Methyl-2-oxopentanoic acid + H2O (R05070, EC 4.2.1.9). Catalysed by dihydroxy-acid dehydratase: ilvD.
10. (S)-3-Methyl-2-oxopentanoic acid <=> L-Isoleucine. L-Isoleucine + 2-Oxoglutarate <=> (S)-3-Methyl-2-oxopentanoic acid + L-Glutamate (R02199, EC 2.6.1.42). Catalysed by branched-chain amino acid aminotransferase: NQ550_04910.

[Reaction sequence 2]
1. L-Aspartate => 4-Phospho-L-aspartate. ATP + L-Aspartate <=> ADP + 4-Phospho-L-aspartate (R00480, EC 2.7.2.4). Catalysed by aspartate kinase: NQ550_05815, NQ550_18130.
2. 4-Phospho-L-aspartate => L-Aspartate 4-semialdehyde. L-Aspartate 4-semialdehyde + Orthophosphate + NADP+ <=> 4-Phospho-L-aspartate + NADPH + H+ (R02291, EC 1.2.1.11). Catalysed by aspartate-semialdehyde dehydrogenase: asd (NQ550_06680).
3. L-Aspartate 4-semialdehyde => (2S,4S)-4-Hydroxy-2,3,4,5-tetrahydrodipicolinate. L-Aspartate 4-semialdehyde + Pyruvate <=> (2S,4S)-4-Hydroxy-2,3,4,5-tetrahydrodipicolinate + H2O (R10147, EC 4.3.3.7). Catalysed by 4-hydroxy-tetrahydrodipicolinate synthase: dapA (NQ550_18200).
4. (2S,4S)-4-Hydroxy-2,3,4,5-tetrahydrodipicolinate => 2,3,4,5-Tetrahydrodipicolinate. 2,3,4,5-Tetrahydrodipicolinate + NAD+ + H2O <=> (2S,4S)-4-Hydroxy-2,3,4,5-tetrahydrodipicolinate + NADH + H+ (R04198, EC 1.17.1.8). Catalysed by 4-hydroxy-tetrahydrodipicolinate reductase: dapB (NQ550_18195). Alternatively: 2,3,4,5-Tetrahydrodipicolinate + NADP+ + H2O <=> (2S,4S)-4-Hydroxy-2,3,4,5-tetrahydrodipicolinate + NADPH + H+ (R04199, EC 1.17.1.8). Catalysed by 4-hydroxy-tetrahydrodipicolinate reductase: dapB.
5. 2,3,4,5-Tetrahydrodipicolinate => LL-2,6-Diaminoheptanedioate. LL-2,6-Diaminoheptanedioate + 2-Oxoglutarate <=> 2,3,4,5-Tetrahydrodipicolinate + L-Glutamate + H2O (R07613, EC 2.6.1.83). Catalysed by LL-diaminopimelate aminotransferase: NQ550_06930.
6. LL-2,6-Diaminoheptanedioate <=> meso-2,6-Diaminoheptanedioate (R02735, EC 5.1.1.7). Catalysed by diaminopimelate epimerase: dapF (NQ550_17165), dapF (NQ550_18150).
7. meso-2,6-Diaminoheptanedioate => L-Lysine. meso-2,6-Diaminoheptanedioate <=> L-Lysine + CO2 (R00451, EC 4.1.1.20). Catalysed by diaminopimelate decarboxylase: NQ550_07445.

[Reaction sequence 3]
1. Chorismate => Anthranilate. Chorismate + Ammonia <=> Anthranilate + Pyruvate + H2O (R00985, EC 4.1.3.27). Catalysed by anthranilate synthase component I: trpE (NQ550_15015); anthranilate synthase component II: NQ550_15010. Alternatively: Chorismate + L-Glutamine <=> Anthranilate + Pyruvate + L-Glutamate (R00986, EC 4.1.3.27). Catalysed by anthranilate synthase component I: trpE; anthranilate synthase component II: NQ550_15010.
2. Anthranilate => N-(5-Phospho-D-ribosyl)anthranilate. N-(5-Phospho-D-ribosyl)anthranilate + Diphosphate <=> Anthranilate + 5-Phospho-alpha-D-ribose 1-diphosphate (R01073, EC 2.4.2.18). Catalysed by anthranilate phosphoribosyltransferase: trpD (NQ550_15005).
3. N-(5-Phospho-D-ribosyl)anthranilate <=> 1-(2-Carboxyphenylamino)-1-deoxy-D-ribulose 5-phosphate (R03509, EC 5.3.1.24). Catalysed by phosphoribosylanthranilate isomerase: NQ550_14995.
4. 1-(2-Carboxyphenylamino)-1-deoxy-D-ribulose 5-phosphate => Indoleglycerol phosphate. 1-(2-Carboxyphenylamino)-1-deoxy-D-ribulose 5-phosphate <=> Indoleglycerol phosphate + CO2 + H2O (R03508, EC 4.1.1.48). Catalysed by indole-3-glycerol phosphate synthase: trpC (NQ550_15000).
5. Indoleglycerol phosphate => L-Tryptophan. L-Serine + Indoleglycerol phosphate <=> L-Tryptophan + D-Glyceraldehyde 3-phosphate + H2O (R02722, EC 4.2.1.20). Catalysed by tryptophan synthase alpha chain: trpA (NQ550_14985); tryptophan synthase beta chain: trpB (NQ550_14990).

[Reaction sequence 4]
1. Glycerone phosphate <=> D-Glyceraldehyde 3-phosphate. D-Glyceraldehyde 3-phosphate <=> Glycerone phosphate (R01015, EC 5.3.1.1). Catalysed by triosephosphate isomerase (TIM): tpiA (NQ550_14135).
2. D-Glyceraldehyde 3-phosphate <=> 3-Phospho-D-glyceroyl phosphate. D-Glyceraldehyde 3-phosphate + Orthophosphate + NAD+ <=> 3-Phospho-D-glyceroyl phosphate + NADH + H+ (R01061, EC 1.2.1.12). Catalysed by glyceraldehyde 3-phosphate dehydrogenase (phosphorylating): gap (NQ550_14145).
3. 3-Phospho-D-glyceroyl phosphate <=> 3-Phospho-D-glycerate. ATP + 3-Phospho-D-glycerate <=> ADP + 3-Phospho-D-glyceroyl phosphate (R01512, EC 2.7.2.3). Catalysed by phosphoglycerate kinase: NQ550_14140.
4. 3-Phospho-D-glycerate <=> 2-Phospho-D-glycerate. 2-Phospho-D-glycerate <=> 3-Phospho-D-glycerate (R01518, EC 5.4.2.12). Catalysed by 2,3-bisphosphoglycerate-independent phosphoglycerate mutase: gpmI (NQ550_14100).
5. 2-Phospho-D-glycerate <=> Phosphoenolpyruvate. 2-Phospho-D-glycerate <=> Phosphoenolpyruvate + H2O (R00658, EC 4.2.1.11). Catalysed by enolase 1/2/3: eno (NQ550_06225), eno (NQ550_09490).
6. Phosphoenolpyruvate => Pyruvate. ATP + Pyruvate <=> ADP + Phosphoenolpyruvate (R00200, EC 2.7.1.40). Catalysed by pyruvate kinase: pyk (NQ550_16350).

[Reaction sequence 5]
1. L-Aspartate => 4-Phospho-L-aspartate. Reaction R00480 (NQ550_05815, NQ550_18130), as in step 1 of reaction sequence 2.
2. 4-Phospho-L-aspartate => L-Aspartate 4-semialdehyde. Reaction R02291 (asd), as in step 2 of reaction sequence 2.
3. L-Aspartate 4-semialdehyde => L-Homoserine. L-Homoserine + NAD+ <=> L-Aspartate 4-semialdehyde + NADH + H+ (R01773, EC 1.1.1.3). Catalysed by homoserine dehydrogenase: NQ550_14105, NQ550_18135. Alternatively: L-Homoserine + NADP+ <=> L-Aspartate 4-semialdehyde + NADPH + H+ (R01775, EC 1.1.1.3). Catalysed by homoserine dehydrogenase: NQ550_14105, NQ550_18135.
4. L-Homoserine => O-Phospho-L-homoserine. ATP + L-Homoserine <=> ADP + O-Phospho-L-homoserine (R01771, EC 2.7.1.39). Catalysed by phosphoserine / homoserine phosphotransferase: thrH (NQ550_19260).
5. O-Phospho-L-homoserine => L-Threonine. O-Phospho-L-homoserine + H2O <=> L-Threonine + Orthophosphate (R01466, EC 4.2.3.1). Catalysed by threonine synthase: thrC (NQ550_10805).

[Reaction sequence 6]
1. L-Glutamate => N-Acetyl-L-glutamate. Acetyl-CoA + L-Glutamate <=> CoA + N-Acetyl-L-glutamate (R00259, EC 2.3.1.1). Catalysed by glutamate N-acetyltransferase / amino-acid N-acetyltransferase: argJ (NQ550_02395).
2. N-Acetyl-L-glutamate => N-Acetyl-L-glutamate 5-phosphate. ATP + N-Acetyl-L-glutamate <=> ADP + N-Acetyl-L-glutamate 5-phosphate (R02649, EC 2.7.2.8). Catalysed by acetylglutamate kinase: argB (NQ550_02400).
3. N-Acetyl-L-glutamate 5-phosphate => N-Acetyl-L-glutamate 5-semialdehyde. N-Acetyl-L-glutamate 5-semialdehyde + Orthophosphate + NADP+ <=> N-Acetyl-L-glutamate 5-phosphate + NADPH + H+ (R03443, EC 1.2.1.38). Catalysed by N-acetyl-gamma-glutamyl-phosphate reductase: argC (NQ550_02390).
4. N-Acetyl-L-glutamate 5-semialdehyde => N-Acetylornithine. N-Acetylornithine + 2-Oxoglutarate <=> N-Acetyl-L-glutamate 5-semialdehyde + L-Glutamate (R02283, EC 2.6.1.11). Catalysed by acetylornithine/N-succinyldiaminopimelate aminotransferase: NQ550_02405.
5. N-Acetylornithine => L-Ornithine. N-Acetylornithine + L-Glutamate <=> L-Ornithine + N-Acetyl-L-glutamate (R02282, EC 2.3.1.35). Catalysed by glutamate N-acetyltransferase / amino-acid N-acetyltransferase: argJ.

[Reaction sequence 7]
1. D-Fructose 6-phosphate + D-Glyceraldehyde 3-phosphate <=> D-Erythrose 4-phosphate + D-Xylulose 5-phosphate (R01067, EC 2.2.1.1). Catalysed by transketolase: NQ550_01165, NQ550_01170, NQ550_01665, NQ550_01670.
2. D-Erythrose 4-phosphate + D-Fructose 6-phosphate <=> Sedoheptulose 7-phosphate + D-Glyceraldehyde 3-phosphate. Sedoheptulose 7-phosphate + D-Glyceraldehyde 3-phosphate <=> D-Erythrose 4-phosphate + D-Fructose 6-phosphate (R08575, EC 2.2.1.2). Catalysed by transaldolase: fsa (NQ550_01660).
3. Sedoheptulose 7-phosphate + D-Glyceraldehyde 3-phosphate <=> D-Ribose 5-phosphate + D-Xylulose 5-phosphate (R01641, EC 2.2.1.1). Catalysed by transketolase: NQ550_01165, NQ550_01170, NQ550_01665, NQ550_01670.
4. D-Xylulose 5-phosphate <=> D-Ribulose 5-phosphate. D-Ribulose 5-phosphate <=> D-Xylulose 5-phosphate (R01529, EC 5.1.3.1). Catalysed by ribulose-phosphate 3-epimerase: rpe (NQ550_17055).
5. D-Ribulose 5-phosphate <=> D-Ribose 5-phosphate. D-Ribose 5-phosphate <=> D-Ribulose 5-phosphate (R01056, EC 5.3.1.6). Catalysed by ribose 5-phosphate isomerase B: rpiB (NQ550_04490).

[Reaction sequence 8]
1. 3-Phospho-D-glycerate <=> 3-Phosphonooxypyruvate. 3-Phospho-D-glycerate + NAD+ <=> 3-Phosphonooxypyruvate + NADH + H+ (R01513, EC 1.1.1.95). Catalysed by D-3-phosphoglycerate dehydrogenase / 2-oxoglutarate reductase: NQ550_11715.
2. 3-Phosphonooxypyruvate <=> O-Phospho-L-serine. O-Phospho-L-serine + 2-Oxoglutarate <=> 3-Phosphonooxypyruvate + L-Glutamate (R04173, EC 2.6.1.52). Catalysed by phosphoserine aminotransferase: serC (NQ550_11720).
3. O-Phospho-L-serine => L-Serine. O-Phospho-L-serine + H2O <=> L-Serine + Orthophosphate (R00582, EC 3.1.3.3). Catalysed by phosphoserine / homoserine phosphotransferase: thrH.

[Reaction sequence 9]
1. L-Glutamate => L-Glutamyl 5-phosphate. ATP + L-Glutamate <=> ADP + L-Glutamyl 5-phosphate (R00239, EC 2.7.2.11). Catalysed by glutamate 5-kinase: proB (NQ550_10740).
2. L-Glutamyl 5-phosphate => L-Glutamate 5-semialdehyde. L-Glutamate 5-semialdehyde + Orthophosphate + NADP+ <=> L-Glutamyl 5-phosphate + NADPH + H+ (R03313, EC 1.2.1.41). Catalysed by glutamate-5-semialdehyde dehydrogenase: NQ550_10725.
3. L-Glutamate 5-semialdehyde => (S)-1-Pyrroline-5-carboxylate. L-Glutamate 5-semialdehyde <=> (S)-1-Pyrroline-5-carboxylate + H2O (R03314). Non-enzymatic.
4. (S)-1-Pyrroline-5-carboxylate => L-Proline. L-Proline + NADP+ <=> (S)-1-Pyrroline-5-carboxylate + NADPH + H+ (R01251, EC 1.5.1.2). Catalysed by pyrroline-5-carboxylate reductase: proC (NQ550_03115).

[Reaction sequence 10]
1. Carbamoyl phosphate + L-Ornithine => L-Citrulline. Carbamoyl phosphate + L-Ornithine <=> Orthophosphate + L-Citrulline (R01398, EC 2.1.3.3). Catalysed by ornithine carbamoyltransferase: argF (NQ550_00445).
2. L-Citrulline + L-Aspartate => N-(L-Arginino)succinate. ATP + L-Citrulline + L-Aspartate <=> AMP + Diphosphate + N-(L-Arginino)succinate (R01954, EC 6.3.4.5). Catalysed by argininosuccinate synthase: NQ550_02385.
3. N-(L-Arginino)succinate => L-Arginine + Fumarate. N-(L-Arginino)succinate <=> Fumarate + L-Arginine (R01086, EC 4.3.2.1). Catalysed by argininosuccinate lyase: argH (NQ550_06675).

[Reaction sequence 11]
1. L-Serine => O-Acetyl-L-serine. L-Serine + Acetyl-CoA <=> O-Acetyl-L-serine + CoA (R00586, EC 2.3.1.30). Catalysed by serine O-acetyltransferase: NQ550_04760.
2. O-Acetyl-L-serine + Hydrogen sulfide => L-Cysteine. O-Acetyl-L-serine + Hydrogen sulfide <=> L-Cysteine + Acetate (R00897, EC 2.5.1.47). Catalysed by cysteine synthase: cysK (NQ550_17205).

[Reaction sequence 12 (genes listed for only part of it)]
1. L-Aspartate => 4-Phospho-L-aspartate. Reaction R00480 (NQ550_05815, NQ550_18130), as in step 1 of reaction sequence 2.
2. 4-Phospho-L-aspartate => L-Aspartate 4-semialdehyde. Reaction R02291 (asd), as in step 2 of reaction sequence 2.
3. L-Aspartate 4-semialdehyde => (2S,4S)-4-Hydroxy-2,3,4,5-tetrahydrodipicolinate. Reaction R10147 (dapA), as in step 3 of reaction sequence 2.
4. (2S,4S)-4-Hydroxy-2,3,4,5-tetrahydrodipicolinate => 2,3,4,5-Tetrahydrodipicolinate. Reaction R04198 (dapB), as in step 4 of reaction sequence 2. Alternatively: Reaction R04199 (dapB), as in step 4 of reaction sequence 2.
5. 2,3,4,5-Tetrahydrodipicolinate => N-Succinyl-2-L-amino-6-oxoheptanedioate. Reaction R04365. No gene is listed for this step.
6. N-Succinyl-2-L-amino-6-oxoheptanedioate => N-Succinyl-LL-2,6-diaminoheptanedioate. N-Succinyl-LL-2,6-diaminoheptanedioate + 2-Oxoglutarate <=> N-Succinyl-2-L-amino-6-oxoheptanedioate + L-Glutamate (R04475, EC 2.6.1.17). Catalysed by acetylornithine/N-succinyldiaminopimelate aminotransferase: NQ550_02405.
7. N-Succinyl-LL-2,6-diaminoheptanedioate => LL-2,6-Diaminoheptanedioate. N-Succinyl-LL-2,6-diaminoheptanedioate + H2O <=> Succinate + LL-2,6-Diaminoheptanedioate (R02734, EC 3.5.1.18). Catalysed by succinyl-diaminopimelate desuccinylase: NQ550_02960.
8. LL-2,6-Diaminoheptanedioate => meso-2,6-Diaminoheptanedioate. Reaction R02735 (dapF), as in step 6 of reaction sequence 2.
9. meso-2,6-Diaminoheptanedioate => L-Lysine. Reaction R00451 (NQ550_07445), as in step 7 of reaction sequence 2.

[Reaction sequence 13 (genes listed for only part of it)]
1. Phosphoenolpyruvate + D-Erythrose 4-phosphate => 2-Dehydro-3-deoxy-D-arabino-heptonate 7-phosphate. Phosphoenolpyruvate + D-Erythrose 4-phosphate + H2O <=> 2-Dehydro-3-deoxy-D-arabino-heptonate 7-phosphate + Orthophosphate (R01826, EC 2.5.1.54). Catalysed by 3-deoxy-7-phosphoheptulonate synthase: NQ550_01975, NQ550_14185.
2. 2-Dehydro-3-deoxy-D-arabino-heptonate 7-phosphate => 3-Dehydroquinate. 2-Dehydro-3-deoxy-D-arabino-heptonate 7-phosphate <=> 3-Dehydroquinate + Orthophosphate (R03083, EC 4.2.3.4). Catalysed by 3-dehydroquinate synthase: aroB (NQ550_10450).
3. 3-Dehydroquinate => 3-Dehydroshikimate. 3-Dehydroquinate <=> 3-Dehydroshikimate + H2O (R03084, EC 4.2.1.10). Catalysed by 3-dehydroquinate dehydratase I: aroD (NQ550_08220).
4. 3-Dehydroshikimate => Shikimate. Reaction R02413. No gene is listed for this step.
5. Shikimate => Shikimate 3-phosphate. ATP + Shikimate <=> ADP + Shikimate 3-phosphate (R02412, EC 2.7.1.71). Catalysed by shikimate kinase: NQ550_00060, NQ550_07895, NQ550_11800.
6. Shikimate 3-phosphate => 5-O-(1-Carboxyvinyl)-3-phosphoshikimate. Phosphoenolpyruvate + Shikimate 3-phosphate <=> Orthophosphate + 5-O-(1-Carboxyvinyl)-3-phosphoshikimate (R03460, EC 2.5.1.19). Catalysed by 3-phosphoshikimate 1-carboxyvinyltransferase: aroA (NQ550_07745).
7. 5-O-(1-Carboxyvinyl)-3-phosphoshikimate => Chorismate. 5-O-(1-Carboxyvinyl)-3-phosphoshikimate <=> Chorismate + Orthophosphate (R01714, EC 4.2.3.5). Catalysed by chorismate synthase: aroC (NQ550_07430).

[Reaction sequence 14 (genes listed for only part of it)]
1. 5-Phospho-alpha-D-ribose 1-diphosphate => 1-(5-Phospho-D-ribosyl)-ATP. 1-(5-Phospho-D-ribosyl)-ATP + Diphosphate <=> ATP + 5-Phospho-alpha-D-ribose 1-diphosphate (R01071, EC 2.4.2.17). Catalysed by ATP phosphoribosyltransferase: hisG (NQ550_09160).
2. 1-(5-Phospho-D-ribosyl)-ATP => Phosphoribosyl-AMP. Reaction R04035. No gene is listed for this step.
3. Phosphoribosyl-AMP => 5-(5-Phospho-D-ribosylaminoformimino)-1-(5-phosphoribosyl)-imidazole-4-carboxamide. Reaction R04037. No gene is listed for this step.
4. 5-(5-Phospho-D-ribosylaminoformimino)-1-(5-phosphoribosyl)-imidazole-4-carboxamide => N-(5'-Phospho-D-1'-ribulosylformimino)-5-amino-1-(5''-phospho-D-ribosyl)-4-imidazolecarboxamide. Reaction R04640. No gene is listed for this step.
5. N-(5'-Phospho-D-1'-ribulosylformimino)-5-amino-1-(5''-phospho-D-ribosyl)-4-imidazolecarboxamide => D-erythro-1-(Imidazol-4-yl)glycerol 3-phosphate. N-(5'-Phospho-D-1'-ribulosylformimino)-5-amino-1-(5''-phospho-D-ribosyl)-4-imidazolecarboxamide + L-Glutamine <=> D-erythro-1-(Imidazol-4-yl)glycerol 3-phosphate + 1-(5'-Phosphoribosyl)-5-amino-4-imidazolecarboxamide + L-Glutamate (R04558, EC 4.3.2.10). Catalysed by imidazole glycerol-phosphate synthase subunit HisF: hisF (NQ550_11765); imidazole glycerol-phosphate synthase subunit HisH: hisH (NQ550_11770).
6. D-erythro-1-(Imidazol-4-yl)glycerol 3-phosphate => 3-(Imidazol-4-yl)-2-oxopropyl phosphate. D-erythro-1-(Imidazol-4-yl)glycerol 3-phosphate <=> 3-(Imidazol-4-yl)-2-oxopropyl phosphate + H2O (R03457, EC 4.2.1.19). Catalysed by imidazoleglycerol-phosphate dehydratase: hisB (NQ550_09170).
7. 3-(Imidazol-4-yl)-2-oxopropyl phosphate => L-Histidinol phosphate. L-Histidinol phosphate + 2-Oxoglutarate <=> 3-(Imidazol-4-yl)-2-oxopropyl phosphate + L-Glutamate (R03243, EC 2.6.1.9). Catalysed by histidinol-phosphate aminotransferase: hisC (NQ550_17320).
8. L-Histidinol phosphate => L-Histidinol. L-Histidinol phosphate + H2O <=> L-Histidinol + Orthophosphate (R03013, EC 3.1.3.15). Catalysed by histidinol-phosphatase (PHP family): NQ550_14150.
9. L-Histidinol => L-Histidinal. L-Histidinol + NAD+ <=> L-Histidinal + NADH + H+ (R03012, EC 1.1.1.23). Catalysed by histidinol dehydrogenase: hisD (NQ550_09165).
10. L-Histidinal => L-Histidine. L-Histidinal + H2O + NAD+ <=> L-Histidine + NADH + H+ (R01163, EC 1.1.1.23). Catalysed by histidinol dehydrogenase: hisD.

[Reaction sequence 15]
1. Chorismate <=> Prephenate (R01715, EC 5.4.99.5). Catalysed by chorismate mutase: NQ550_18140.
2. Prephenate => 3-(4-Hydroxyphenyl)pyruvate. Prephenate + NAD+ <=> 3-(4-Hydroxyphenyl)pyruvate + CO2 + NADH + H+ (R01728, EC 1.3.1.12). Catalysed by prephenate dehydrogenase: NQ550_07750.
3. 3-(4-Hydroxyphenyl)pyruvate => L-Tyrosine. L-Tyrosine + 2-Oxoglutarate <=> 3-(4-Hydroxyphenyl)pyruvate + L-Glutamate (R00734, EC 2.6.1.1, 2.6.1.9). Catalysed by histidinol-phosphate aminotransferase: hisC; aspartate aminotransferase: NQ550_18285.

[Reaction sequence 16 (genes listed for only part of it)]
1. Pyruvate => (R)-2-Methylmalate. Reaction R07399. No gene is listed for this step.
2. (R)-2-Methylmalate => 2-Methylmaleate. (R)-2-Methylmalate <=> 2-Methylmaleate + H2O (R03896, EC 4.2.1.35). Catalysed by 3-isopropylmalate/(R)-2-methylmalate dehydratase large subunit: NQ550_21670, NQ550_21680; 3-isopropylmalate/(R)-2-methylmalate dehydratase small subunit: NQ550_21675, leuD (NQ550_21685).
3. 2-Methylmaleate => D-erythro-3-Methylmalate. 2-Methylmaleate + H2O <=> D-erythro-3-Methylmalate (R03898, EC 4.2.1.35). Catalysed by 3-isopropylmalate/(R)-2-methylmalate dehydratase large subunit: NQ550_21670, NQ550_21680; 3-isopropylmalate/(R)-2-methylmalate dehydratase small subunit: NQ550_21675, leuD.
4. D-erythro-3-Methylmalate => 2-Oxobutanoate. 2-Oxobutanoate + CO2 + NADH + H+ <=> D-erythro-3-Methylmalate + NAD+ (R00994, EC 1.1.1.85). Catalysed by 3-isopropylmalate dehydrogenase: leuB (NQ550_11735).

[Reaction sequence 17 (genes listed for only part of it)]
1. L-Methionine => S-Adenosyl-L-methionine. Orthophosphate + Diphosphate + S-Adenosyl-L-methionine <=> ATP + L-Methionine + H2O (R00177, EC 2.5.1.6). Catalysed by S-adenosylmethionine synthetase: metK (NQ550_00070), metK (NQ550_03815), metK (NQ550_13345).
2. S-Adenosyl-L-methionine => S-Adenosyl-L-homocysteine. Reaction R10404. No gene is listed for this step.
3. S-Adenosyl-L-homocysteine => S-Ribosyl-L-homocysteine. S-Adenosyl-L-homocysteine + H2O <=> S-Ribosyl-L-homocysteine + Adenine (R00194, EC 3.2.2.9). Catalysed by adenosylhomocysteine nucleosidase: NQ550_01520.
4. S-Ribosyl-L-homocysteine => L-Homocysteine. S-Ribosyl-L-homocysteine <=> (S)-4,5-Dihydroxypentane-2,3-dione + L-Homocysteine (R01291, EC 4.4.1.21). Catalysed by S-ribosylhomocysteine lyase: NQ550_07250.
5. L-Homocysteine => L-Cystathionine. Reaction R10305. No gene is listed for this step.
6. L-Cystathionine => L-Cysteine. Reaction R01001. No gene is listed for this step.

[Reaction sequence 18 (genes listed for only part of it)]
1. D-Ribulose 5-phosphate + Formaldehyde <=> D-arabino-Hex-3-ulose 6-phosphate. Reaction R05338. No gene is listed for this step.
2. D-arabino-Hex-3-ulose 6-phosphate <=> D-Fructose 6-phosphate. Reaction R05339. No gene is listed for this step.
3. D-Fructose 6-phosphate <=> D-Fructose 1,6-bisphosphate. ATP + D-Fructose 6-phosphate <=> ADP + D-Fructose 1,6-bisphosphate (R00756, EC 2.7.1.11). Catalysed by 6-phosphofructokinase 1: pfkA (NQ550_00410); ATP-dependent phosphofructokinase / diphosphate-dependent phosphofructokinase: NQ550_01635, NQ550_04340, NQ550_11625, NQ550_21445.
4. D-Fructose 1,6-bisphosphate <=> D-Glyceraldehyde 3-phosphate. D-Fructose 1,6-bisphosphate <=> Glycerone phosphate + D-Glyceraldehyde 3-phosphate (R01068, EC 4.1.2.13). Catalysed by fructose-bisphosphate aldolase, class II: fba (NQ550_04570), NQ550_21390.

[Reaction sequence 19 (genes listed for only part of it)]
1. Oxaloacetate + Acetyl-CoA => Citrate. Citrate + CoA <=> Acetyl-CoA + H2O + Oxaloacetate (R00351, EC 2.3.3.5). Catalysed by 2-methylcitrate synthase: NQ550_09500, NQ550_11810.
2. Citrate => Isocitrate. Reaction R01325 then R01900 or R01324. No gene is listed for this step.
3. Isocitrate => 2-Oxoglutarate. Isocitrate + NADP+ <=> Oxalosuccinate + NADPH + H+ (R01899, EC 1.1.1.42). Catalysed by isocitrate dehydrogenase: NQ550_13685. Then: Oxalosuccinate <=> 2-Oxoglutarate + CO2 (R00268, EC 1.1.1.42). Catalysed by isocitrate dehydrogenase: NQ550_13685. Alternatively: Isocitrate + NADP+ <=> 2-Oxoglutarate + CO2 + NADPH + H+ (R00267, EC 1.1.1.42). Catalysed by isocitrate dehydrogenase: NQ550_13685.

[Further reactions]
L-Homoserine => O-Succinyl-L-homoserine. Succinyl-CoA + L-Homoserine <=> CoA + O-Succinyl-L-homoserine (R01777, EC 2.3.1.46). Catalysed by homoserine O-succinyltransferase/O-acetyltransferase: metA (NQ550_11275).
L-2-Amino-6-oxoheptanedioate => meso-2,6-Diaminoheptanedioate. meso-2,6-Diaminoheptanedioate + NADP+ + H2O <=> L-2-Amino-6-oxoheptanedioate + Ammonia + NADPH + H+ (R02755, EC 1.4.1.16). Catalysed by diaminopimelate dehydrogenase: NQ550_05455.
L-Threonine => 2-Oxobutanoate. L-Threonine <=> 2-Oxobutanoate + Ammonia (R00996, EC 4.3.1.19). Catalysed by threonine dehydratase: ilvA (NQ550_07625).
Phenylpyruvate => L-Phenylalanine. L-Phenylalanine + 2-Oxoglutarate <=> Phenylpyruvate + L-Glutamate (R00694, EC 2.6.1.1, 2.6.1.9). Catalysed by histidinol-phosphate aminotransferase: hisC; aspartate aminotransferase: NQ550_18285.
D-Ribose 5-phosphate => 5-Phospho-alpha-D-ribose 1-diphosphate. ATP + D-Ribose 5-phosphate <=> AMP + 5-Phospho-alpha-D-ribose 1-diphosphate (R01049, EC 2.7.6.1). Catalysed by ribose-phosphate pyrophosphokinase: NQ550_01565, NQ550_13570.
3-Methyl-2-oxobutanoic acid => alpha-Isopropylmalate. alpha-Isopropylmalate + CoA <=> Acetyl-CoA + 3-Methyl-2-oxobutanoic acid + H2O (R01213, EC 2.3.3.13). Catalysed by 2-isopropylmalate synthase: NQ550_10835.
alpha-Isopropylmalate => (2R,3S)-3-Isopropylmalate. (2R,3S)-3-Isopropylmalate <=> alpha-Isopropylmalate (R10170, EC 4.2.1.33). Catalysed by 3-isopropylmalate/(R)-2-methylmalate dehydratase large subunit: NQ550_21670, NQ550_21680; 3-isopropylmalate/(R)-2-methylmalate dehydratase small subunit: NQ550_21675, leuD.
(2R,3S)-3-Isopropylmalate => 4-Methyl-2-oxopentanoate. (2R,3S)-3-Isopropylmalate + NAD+ <=> 4-Methyl-2-oxopentanoate + CO2 + NADH + H+ (R10052, EC 1.1.1.85). Catalysed by 3-isopropylmalate dehydrogenase: leuB.
L-Aspartate <=> Oxaloacetate. L-Aspartate + 2-Oxoglutarate <=> Oxaloacetate + L-Glutamate (R00355, EC 2.6.1.1). Catalysed by aspartate aminotransferase: NQ550_18285.
L-Aspartate => L-Asparagine. ATP + L-Aspartate + Ammonia <=> AMP + Diphosphate + L-Asparagine (R00483, EC 6.3.1.1). Catalysed by aspartate--ammonia ligase: asnA (NQ550_17135).
L-Aspartate => L-Asparagine. ATP + L-Aspartate + L-Glutamine + H2O <=> AMP + Diphosphate + L-Asparagine + L-Glutamate (R00578, EC 6.3.5.4). Catalysed by asparagine synthase (glutamine-hydrolysing): asnB (NQ550_17360).
L-Glutamate => L-Glutamine. ATP + L-Glutamate + Ammonia <=> ADP + Orthophosphate + L-Glutamine (R00253, EC 6.3.1.2). Catalysed by glutamine synthetase: NQ550_06830, NQ550_06900, NQ550_14965.
L-Glutamine => L-Glutamate. 2 L-Glutamate + NADP+ <=> L-Glutamine + 2-Oxoglutarate + NADPH + H+ (R00114, EC 1.4.1.13). Catalysed by glutamate synthase (NADPH) small chain: NQ550_06855, gltA (NQ550_13635).
L-Threonine <=> Glycine. L-Threonine <=> Glycine + Acetaldehyde (R00751, EC 4.1.2.48). Catalysed by threonine aldolase: NQ550_21525.
Glycine <=> L-Serine. 5,10-Methylenetetrahydrofolate + Glycine + H2O <=> Tetrahydrofolate + L-Serine (R00945, EC 2.1.2.1). Catalysed by glycine hydroxymethyltransferase: NQ550_05080.
L-Serine => Pyruvate. L-Serine <=> Pyruvate + Ammonia (R00220, EC 4.3.1.17, 4.3.1.19). Catalysed by L-serine dehydratase: sdaAB (NQ550_16155), sdaAA (NQ550_16160); threonine dehydratase: ilvA.
2-Oxoglutarate <=> L-Glutamate. L-Alanine + 2-Oxoglutarate <=> Pyruvate + L-Glutamate (R00258, EC 2.6.1.2). Catalysed by alanine-synthesizing transaminase: NQ550_21660.
(S)-1-Pyrroline-5-carboxylate => L-Proline. L-Proline + NAD+ <=> (S)-1-Pyrroline-5-carboxylate + NADH + H+ (R01248, EC 1.5.1.2). Catalysed by pyrroline-5-carboxylate reductase: proC.
O-Phospho-L-serine => L-Cysteine. O-Phospho-L-serine + Hydrogen sulfide <=> L-Cysteine + Orthophosphate (R07274, EC 2.5.1.47). Catalysed by cysteine synthase: cysK.
L-Histidinol => L-Histidine. L-Histidinol + 2 NAD+ + H2O <=> L-Histidine + 2 NADH + 2 H+ (R01158, EC 1.1.1.23). Catalysed by histidinol dehydrogenase: hisD.
L-Leucine <=> 4-Methyl-2-oxopentanoate. L-Leucine + 2-Oxoglutarate <=> 4-Methyl-2-oxopentanoate + L-Glutamate (R01090, EC 2.6.1.42). Catalysed by branched-chain amino acid aminotransferase: NQ550_04910.

The pathway described above: Biosynthesis of amino acids - Blautia wexlerae
KEGG pathway bwx01230
Class: Pathway map

This map presents a modular architecture of the biosynthesis pathways of twenty amino acids, which may be viewed as consisting of the core part and its extensions. The core part is the KEGG module for conversion of three-carbon compounds from glyceraldehyde-3P to pyruvate, together with the pathways around serine and glycine. This KEGG module is the most conserved one in the KEGG MODULE database and is found in almost all the completely sequenced genomes. The extensions are the pathways containing the reaction modules RM001, RM033, RM032, and RM002 for biosynthesis of branched-chain amino acids (left) and basic amino acids (bottom), and the pathways for biosynthesis of histidine and aromatic amino acids (top right). It is interesting to note that the so-called essential amino acids that cannot be synthesized in human and other organisms generally appear in these extensions. Furthermore, the bottom extension of basic amino acids appears to be most divergent containing multiple pathways for lysine biosynthesis and multiple gene sets for arginine biosynthesis.

[Modules complete in this genome]
Lysine biosynthesis, DAP dehydrogenase pathway, aspartate => lysine (M00526)
Lysine biosynthesis, DAP aminotransferase pathway, aspartate => lysine (M00527)
Valine/isoleucine biosynthesis, pyruvate => valine / 2-oxobutanoate => isoleucine (M00019)
Serine biosynthesis, glycerate-3P => serine (M00020)
Cysteine biosynthesis, serine => cysteine (M00021)
Tryptophan biosynthesis, chorismate => tryptophan (M00023)
Ornithine biosynthesis, glutamate => ornithine (M00028)
Glycolysis, core module involving three-carbon compounds (M00002)
PRPP biosynthesis, ribose-5P => PRPP (M00005)
Pentose phosphate pathway, non-oxidative phase, fructose-6P => ribose-5P (M00007)
Proline biosynthesis, glutamate => proline (M00015)
Threonine biosynthesis, aspartate => homoserine => threonine (M00018)
Isoleucine biosynthesis, threonine => 2-oxobutanoate => isoleucine (M00570)
Leucine biosynthesis, 2-oxoisovalerate => 2-oxoisocaproate (M00432)
Arginine biosynthesis, ornithine => arginine (M00844)
